One subsystem of SciMM904wyr1 (JBEI/jqmm), a genome-scale metabolic model of Saccharomyces cerevisiae S288C: 10 reactions and 11 genes.

- 2',3'-Cyclic AMP + H+ + H2O → Adenosine 2'-phosphate in the cytosol. ADP ribose 2 3 cyclic phosphodiesterase, encoded by CPD1.
- 2-Deoxy-D-glucose 6-phosphate + H2O → 2-Deoxy-D-glucose + Phosphate in the cytosol. 2 deoxyglucose 6 phosphatase (EC 3.1.3.68), encoded by DOG1 or DOG2.
- trans-Aconitate + S-Adenosyl-L-methionine → E-3-carboxyl-2-pentenedioate 5-methyl ester + S-Adenosyl-L-homocysteine in the cytosol. Trans aconitate 3 methyltransferase, encoded by TMT1.
- CO2 + H2O ⇌ H+ + Bicarbonate in the cytosol. HCO3 equilibration reaction (EC 4.2.1.1), no gene assigned.
- CO2 + H2O ⇌ H+ + Bicarbonate in the mitochondrion. HCO3 equilibration reaction (EC 4.2.1.1), no gene assigned.
- CO2 + H2O ⇌ H+ + Bicarbonate in the nucleus. HCO3 equilibrium reaction  nuclear (EC 4.2.1.1), no gene assigned.
- Hydrogen peroxide + Reduced thioredoxin → 2 H2O + Oxidized thioredoxin in the cytosol. Hydrogen peroxide reductase (thioredoxin) (EC 1.11.1.15, 1.11.1.16), encoded by (TRX1 and TSA2) or (TRX2 and TSA2).
- Hydrogen peroxide + Reduced thioredoxin ⇌ 2 H2O + Oxidized thioredoxin in the mitochondrion. Hydrogen peroxide reductase  thioredoxin   mitochondrial (EC 1.11.1.15, 1.11.1.16), encoded by PRX1 and TRX3.
- Hydrogen peroxide + Reduced thioredoxin → 2 H2O + Oxidized thioredoxin in the nucleus. Thioredoxin  nuclear  irreversible (EC 1.11.1.15, 1.11.1.16), encoded by (DOT5 and TRX1) or (DOT5 and TRX2).
- Hydrogen peroxide + Reduced thioredoxin ⇌ 2 H2O + Oxidized thioredoxin in the peroxisome. Hydrogen peroxide reductase  thioredoxin   peroxisomal (EC 1.11.1.15, 1.11.1.16), encoded by (AHP1 and TRX1) or (AHP1 and TRX2).

Subsystem: Other